One subsystem of 1316410.3 (emmamglass/Bacterial_Pathogens_GENRE_Database), a genome-scale metabolic model of Streptococcus sp. HSISS1: 11 reactions and 18 genes.
The model file names no subsystems; reactions are grouped by the subsystem or pathway that their identifiers have in BiGG, VMH, KEGG or MetaCyc, so a group may be only a fragment of its pathway.
The model names genes by KEGG entries, such as aci:ACIAD2234. These are probably homologs, not this organism's own genes.

1. [Poly-N-Acetyl-D-Glucosaminyl-(1->4)-(N-Acetyl-D-Muramoylpentapeptide)]-Diphosphoundecaprenol:[N-Acetyl-D-Glucosaminyl-(1->4)-N-Acetyl-D-Muramoylpentapeptide]-Diphosphoundecaprenol Polysaccharidetransferase, EC 2.4.1.129
   Bactoprenyl diphosphate -> Undecaprenyl-diphospho-N-acetylmuramoyl--N-acetylglucosamine-L-ala-D-glu-meso-2-6-diaminopimeloyl-D-ala-D-ala  (cytosol)
   Genes: aci:ACIAD2234 or nio:NITINOP_1542 or nja:NSJP_0442 or cpy:Cphy_1337 or ngv:CDO52_02510 or strm:M444_09710

2. Udp-N-Acetyl-D-Glucosamine:Undecaprenyl-Diphospho-N-Acetylmuramoyl-L-Alanyl-Gamma-D-Glutamyl-Meso-2,6-Diaminopimeloyl-D-Alanyl-D-Alanine 4-Beta-N-Acetylglucosaminlytransferase, EC 2.4.1.227
   Undecaprenyl-diphospho-N-acetylmuramoyl-L-alanyl-D-glutamyl-meso-2-6-diaminopimeloyl-D-alanyl-D-alanine + UDP-N-acetylglucosamine <-> Undecaprenyl-diphospho-N-acetylmuramoyl--N-acetylglucosamine-L-ala-D-glu-meso-2-6-diaminopimeloyl-D-ala-D-ala + UDP  (cytosol)
   Genes: ssah:HSISS4_00684

3. Udp-N-Acetylmuramoyl-L-Alanyl-D-Glutamate:L-Lysine Gamma-Ligase (Adp-Forming), EC 6.3.2.7
   UDP-N-acetylmuramoyl-L-alanyl-D-glutamate + ATP + L-Lysine -> UDP-N-acetylmuramoyl-L-alanyl-D-glutamyl-L-lysine + ADP + Phosphate + H+  (cytosol)
   Genes: ssah:HSISS4_00276

4. Udp-N-Acetylmuramoyl-L-Alanyl-D-Glutamyl-L-Lysine:Alanyl-D-Alanine Ligase (Adp-Forming), EC 6.3.2.10
   ATP + Ala-Ala + UDP-N-acetylmuramoyl-L-alanyl-D-glutamyl-L-lysine <-> UDP-N-acetylmuramoyl-L-alanyl-D-glutamyl-L-lysyl-D-alanyl-D-alanine + ADP + Phosphate + H+  (cytosol)
   Genes: halk:CUU95_12670 or ssah:HSISS4_01480 or slac:SKTS_14590

5. Undecaprenyl-diphosphate phosphohydrolase, EC 3.6.1.27
   Bactoprenyl diphosphate + H2O -> Phosphate + 2 H+ + Undecaprenylphosphate  (cytosol)
   Genes: ssah:HSISS4_00216 or ssr:SALIVB_0192

6. Udpmurac(Oyl-L-Ala-D-Gamma-Glu-L-Lys-D-Ala-D-Ala):Undecaprenyl-Phosphate Phospho-N-Acetylmuramoyl-Pentapeptide-Transferase, EC 2.7.8.13
   UDPMurAc(oyl-L-Ala-D-gamma-Glu-L-Lys-D-Ala-D-Ala) + Undecaprenylphosphate <-> MurAc(oyl-L-Ala-D-gamma-Glu-L-Lys-D-Ala-D-Ala)-diphospho- undecaprenol + UMP  (cytosol)
   Genes: stj:SALIVA_1757

7. Udp-N-Acetylmuramoyl-L-Alanyl-Gamma-D-Glutamyl-Meso-2,6-Diaminopimeloyl-D-Alanyl-D-Alanine:Undecaprenyl-Phosphate Phospho-N-Acetylmuramoyl-Pentapeptide-Transferase, EC 2.7.8.13
   Undecaprenylphosphate + UDP-N-acetylmuramoyl-L-alanyl-D-glutamyl-6-carboxy-L-lysyl-D-alanyl- D-alanine <-> Undecaprenyl-diphospho-N-acetylmuramoyl-L-alanyl-D-glutamyl-meso-2-6-diaminopimeloyl-D-alanyl-D-alanine + UMP  (cytosol)
   Genes: stj:SALIVA_1757

8. Udp-N-Acetyl-D-Glucosamine:N-Acetyl-Alpha-D-Muramyl(Oyl-L-Ala-Gamma-D-Glu-L-Lys-D-Ala-D-Ala)-Diphosphoundecaprenol 4-Beta-N-Acetylglucosaminlytransferase, EC 2.4.1.227
   UDP-N-acetylglucosamine + MurAc(oyl-L-Ala-D-gamma-Glu-L-Lys-D-Ala-D-Ala)-diphospho- undecaprenol <-> Undecaprenyl-diphospho-N-acetylmuramoyl-(N-acetylglucosamine)-L-alanyl-gamma-D-glutamyl-L-lysyl-D-alanyl-D-alanine + UDP  (cytosol)
   Genes: ssah:HSISS4_00684

9. L-alanyl-tRNA:undecaprenyl-diphospho-N-acetylmuramoyl-(N-acetylglucosamine)-L-alanyl-gamma-D-glutamyl-L-lysyl-D-alanyl-D-alanine N6-alanyltransferase, EC 2.3.2.10
   Undecaprenyl-diphospho-N-acetylmuramoyl-(N-acetylglucosamine)-L-alanyl-gamma-D-glutamyl-L-lysyl-D-alanyl-D-alanine + L-Alanyl-tRNA <-> Undecaprenyl-diphospho-N-acetylmuramoyl-(N-acetylglucosamine)-L-alanyl-gamma-D-glutamyl-L-lysyl-(L-alanyl)-D-alanyl-D-alanine + H+ + tRNA(Ala)  (cytosol)
   Genes: ssah:HSISS4_00840

10. L-alanyl-tRNA:undecaprenyl-diphospho-N-acetylmuramoyl-(N-acetylglucosamine)-L-alanyl-gamma-D-glutamyl-L-lysyl-(L-alanyl)-D-alanyl-D-alanine alanyltransferase, EC 2.3.2.-
   Undecaprenyl-diphospho-N-acetylmuramoyl-(N-acetylglucosamine)-L-alanyl-gamma-D-glutamyl-L-lysyl-(L-alanyl)-D-alanyl-D-alanine + L-Alanyl-tRNA <-> Undecaprenyl-diphospho-N-acetylmuramoyl-(N-acetylglucosamine)-L-alanyl-gamma-D-glutamyl-L-lysyl-(L-alanyl-L-alanyl)-D-alanyl-D-alanine + H+ + tRNA(Ala)  (cytosol)
   Genes: stj:SALIVA_0323 or ssah:HSISS4_00517

11. ATP:undecaprenol phosphotransferase, EC 2.7.1.66
   Undecaprenol + ATP -> ADP + H+ + Undecaprenylphosphate  (cytosol)
   Genes: ssah:HSISS4_00536

Subsystem: Peptidoglycan biosynthesis